One subsystem of 374_genome (pavan-kumar-s/community_modelling), a genome-scale metabolic model of an organism or community that the file does not name: 22 reactions and 3 genes.

reaction | equation | compartment | EC | gene rule | PMID
Ethanol:NAD+ oxidoreductase | NAD + Ethanol <=> H+ + NADH + Acetaldehyde | cytosol | 1.1.1.1 | NODE_1_530191_531333 or NODE_2_490774_489746 | -
Acetaldehyde:NAD+ oxidoreductase | H2O + NAD + Acetaldehyde => 2 H+ + NADH + Acetate | cytosol | 1.2.1.3, 1.1.1.70 | NODE_2_489665_488328 | -
3-aminopropanal:NAD+ oxidoreductase | 2 H+ + NADH + beta-Alanine <=> H2O + NAD + 3-Aminopropanal | cytosol | 1.2.1.3, 1.1.1.70 | NODE_2_489665_488328 | -
Glycerol:NAD+ oxidoreductase | NAD + Glycerol <=> H+ + NADH + D-Glyceraldehyde | cytosol | 1.1.1.1 | NODE_1_530191_531333 or NODE_2_490774_489746 | -
Retinol:NAD+ oxidoreductase | NAD + Retinol <=> H+ + NADH + Retinal | cytosol | 1.1.1.1 | NODE_1_530191_531333 or NODE_2_490774_489746 | -
Propane-1,3-diol:NAD+ 1-oxidoreductase | H+ + NADH + Propanal <=> NAD + Optal | cytosol | 1.1.1.1 | NODE_1_530191_531333 or NODE_2_490774_489746 | -
Phenylethylalcohol:NAD+ oxidoreductase | NAD + 2-phenylethanol <=> H+ + NADH + alpha-Tolualdehyde | cytosol | 1.1.1.1 | NODE_1_530191_531333 or NODE_2_490774_489746 | -
3,4-Dihydroxyphenylacetaldehyde:NAD+ oxidoreductase | H2O + NAD + Protocatechuatealdehyde <=> 2 H+ + NADH + Homoprotocatechuate | cytosol | 1.2.1.3, 1.1.1.70 | NODE_2_489665_488328 | -
4-Hydroxyphenylethanol:NAD+ oxidoreductase | NAD + Tyrosol <=> H+ + NADH + 4-Hydroxyphenylacetaldehyde | cytosol | 1.1.1.1 | NODE_1_530191_531333 or NODE_2_490774_489746 | -
rxn03282 | NAD + 5beta-Cholestane-3alpha,7alpha,26-triol <=> H+ + NADH + 3alpha,7alpha-Dihydroxy-5beta-cholestan-26-al | cytosol | 1.1.1.1 | NODE_1_530191_531333 or NODE_2_490774_489746 | -
3,4-Dihydroxyphenylethyleneglycol:NAD+ oxidoreductase | NAD + 3,4-Dihydroxyphenylethyleneglycol <=> H+ + NADH + 3,4-Dihydroxymandelaldehyde | cytosol | 1.1.1.1 | NODE_1_530191_531333 or NODE_2_490774_489746 | -
3,4-Dihydroxymandelaldehyde:NAD+ oxidoreductase | H2O + NAD + 3,4-Dihydroxymandelaldehyde <=> 2 H+ + NADH + Dihydroxymandelic acid | cytosol | 1.2.1.3, 1.1.1.70 | NODE_2_489665_488328 | -
3-Methoxy-4-hydroxyphenylglycolaldehyde:NAD+ oxidoreductase | H2O + NAD + 3-Methoxy-4-hydroxyphenylglycolaldehyde <=> 2 H+ + NADH + Vanillylmandelic acid | cytosol | 1.2.1.3, 1.1.1.70 | NODE_2_489665_488328 | -
3-Methylbutanol:NAD(P) oxidoreductase | NAD + Isoamyl alcohol <=> H+ + NADH + 3-Methylbutanal | cytosol | 1.1.1.1 | NODE_1_530191_531333 or NODE_2_490774_489746 | -
1-hydroxymethylnaphthalene:NAD+ oxidoreductase | NAD + 1-Naphthalenemethanol <=> H+ + NADH + 1-Naphthaldehyde | cytosol | 1.1.1.1 | NODE_1_530191_531333 or NODE_2_490774_489746 | -
(2-naphthyl)methanol:NAD+ oxidoreductase | NAD + (2-Naphthyl)methanol <=> H+ + NADH + 2-Naphthaldehyde | cytosol | 1.1.1.1 | NODE_1_530191_531333 or NODE_2_490774_489746 | -
Trichloroethanol:NAD+ oxidoreductase | H+ + NADH + Chloral hydrate => H2O + NAD + Trichloroethanol | cytosol | 1.1.1.1 | NODE_1_530191_531333 or NODE_2_490774_489746 | -
alcophosphamide:NAD+ oxidoreductase | H+ + NADH + Aldophosphamide <=> NAD + Alcophosphamide | cytosol | 1.1.1.1 | NODE_1_530191_531333 or NODE_2_490774_489746 | -
2-phenyl-1,3-propanediol monocarbamate:NAD+ oxidoreductase | NAD + 2-Phenyl-1,3-propanediol monocarbamate <=> H+ + NADH + 3-Carbamoyl-2-phenylpropionaldehyde | cytosol | 1.1.1.1 | NODE_1_530191_531333 or NODE_2_490774_489746 | -
4-hydroxy-5-phenyltetrahydro-1,3-oxazin-2-one:NAD+ oxidoreductase | NAD + 4-Hydroxy-5-phenyltetrahydro-1,3-oxazin-2-one <=> H+ + NADH + 5-Phenyl-1,3-oxazinane-2,4-dione | cytosol | 1.1.1.1 | NODE_1_530191_531333 or NODE_2_490774_489746 | -
trans-3-Chloro-2-propene-1-ol:NAD+ oxidoreductase | NAD + trans-3-Chloro-2-propene-1-ol <=> H+ + NADH + 3-Chloroallyl aldehyde | cytosol | 1.1.1.1 | NODE_1_530191_531333 or NODE_2_490774_489746 | -
cis-3-Chloro-2-propene-1-ol:NAD+ oxidoreductase | NAD + cis-3-Chloro-2-propene-1-ol <=> H+ + NADH + cis-3-Chloroallyl aldehyde | cytosol | 1.1.1.1 | NODE_1_530191_531333 or NODE_2_490774_489746 | -

Genes: NODE_2_489665_488328, NODE_1_530191_531333, NODE_2_490774_489746

Subsystem: L-tryptophan degradation V (side chain pathway)